Inositol phosphate metabolism in an organism or community that the file does not name
Subsystem of rm_A_aegypti (natJimenez/eukaryo_methods), a genome-scale metabolic model of an organism or community that the file does not name. It holds 22 reactions and 125 genes.
The model file names no subsystems; reactions are grouped by the subsystem or pathway that their identifiers have in BiGG, VMH, KEGG or MetaCyc, so a group may be only a fragment of its pathway.

reaction | equation | compartment | EC | gene rule | PMID
MNXR190666: myo-inositol-1,4,5,6-tetrakrisphosphate 3-kinase;myo-inositol (1,4,5,6)-tetrakisphosphate 3-phosphatase;myo-inositol-1,4,5,6-tetratrisphosphate 3-kinase;inositol-1,4,5,6-tetrakisphosphate 3-kinase | ATP + D-myo-inositol (1,4,5,6)-tetrakisphosphate → ADP + D-myo-inositol 1,3,4,5,6-pentakisphosphate + H+ | system | 2.7.1.151 | XP_001655995.2 or XP_021709290.1 or XP_021709291.1 | -
MNXR100888: inositol 1,3,4,6-tetrakisphosphate 5-kinase;inositol-1,3,4,6-tetrakis phosphate 5-kinase;myo-inositol-1,3,4,6-tetrakisphosphate 5-kinase;myo-inositol-1,3,4,-tetrakisphosphate 5-kinase | ATP + D-myo-inositol (1,3,4,6)-tetrakisphosphate → ADP + D-myo-inositol 1,3,4,5,6-pentakisphosphate + H+ | system | 2.7.1.140 | XP_001655995.2 or XP_021709290.1 or XP_021709291.1 | -
MNXR101570: inositol-1(or 4)-monophosphatase;myo-inositol-1-phosphate monophosphatase;myo-inositol 1-phosphate monophosphatase;inositol-phosphate phosphatase | 1D-myo-inositol 1-monophosphate + H2O → myo-inositol + phosphate | system | 3.1.3.25 | XP_001649386.2 or XP_001650092.2 or XP_001650308.2 or XP_021697915.1 or XP_021703775.1 | -
MNXR115218: CDP-diacylglycerol:myo-inositol phosphatidyltransferase;phosphatidylinositol synthase | CDPDIACYLGLYCEROL + myo-inositol → CMP + L-1-phosphatidyl-inositols + H+ | system | 2.7.8.11 | XP_001648095.1 | -
MNXR114878: phosphatidylinositol 3-kinase | ATP + L-1-phosphatidyl-inositols → ADP + CPD-177 + H+ | system | 2.7.1.137 | XP_001662654.2 or XP_011493159.2 | -
MNXR146038: phosphatidylinositol-3-phosphate 5-kinase;phoshatidylinositol-3-phosphate 5-kinase | ATP + CPD-177 → 1-PHOSPHATIDYL-1D-MYO-INOSITOL-35-BISPH + ADP + H+ | system | 2.7.1.150 | XP_001660595.1 or XP_021699897.1 | -
MNXR116131: phosphatidylinositol-3-phosphate 3-phosphatase;phosphatidylinositol 3-phosphate 3-phosphatase;1-phosphatidyl-1D-myo-inositol 3-phosphate phosphatase | CPD-177 + H2O → L-1-phosphatidyl-inositols + phosphate | system | 3.1.3.64 | XP_001647861.1 or XP_001648675.2 or XP_001648676.2 or XP_001658556.1 or XP_001660425.1 or XP_001663101.2 or XP_021699571.1 or XP_021699572.1 or XP_021701164.1 or XP_021701165.1 or XP_021701166.1 or XP_021701167.1 or XP_021701245.1 or XP_021702361.1 or XP_021710601.1 or XP_021710602.1 or XP_021710603.1 or XP_021710604.1 or XP_021710605.1 or XP_021710606.1 or XP_021710607.1 or XP_021710608.1 | -
MNXR114879: phosphatidylinositol 4-kinase;phosphatidylinositol 4 kinase | ATP + L-1-phosphatidyl-inositols → ADP + CPD-1108 + H+ | system | 2.7.1.67 | XP_001649004.2 or XP_001658919.2 or XP_021695753.1 or XP_021695754.1 or XP_021707656.1 or XP_021707657.1 or XP_021707658.1 or XP_021707659.1 or XP_021707661.1 or XP_021708684.1 or XP_021708685.1 or XP_021712038.1 | -
MNXR146055: phosphatidylinositol-4,5-bisphosphate 3-kinase;phosphatidylinositol-4-phosphate 3-kinase | ATP + CPD-1108 → 1-PHOSPHATIDYL-1D-MYO-INOSITOL-34-BISPH + ADP + H+ | system | 2.7.1.154 | XP_001656061.1 | -
MNXR146058: phosphatidylinositol 4 phosphate 5 kinase;phosphatidylinositol-4-phosphate 5-kinase | ATP + CPD-1108 → ADP + PHOSPHATIDYL-MYO-INOSITOL-45-BISPHOSPHA + H+ | system | 2.7.1.68 | XP_021702855.1 or XP_021702856.1 or XP_021702857.1 or XP_021702858.1 or XP_021702859.1 or XP_021702860.1 or XP_021702861.1 or XP_021702862.1 or XP_021702863.1 or XP_021702864.1 or XP_021702865.1 or XP_021702866.1 or XP_021702867.1 or XP_021702868.1 or XP_021702870.1 or XP_021702871.1 or XP_021702872.1 or XP_021702873.1 or XP_021702874.1 or XP_021702875.1 or XP_021702876.1 | -
MNXR148156: 1-phosphatidylinositol-4,5-bisphosphate phosphodiesterase;phosphatidylinositol 4,5-bisphosphate lipase C;phospholipase C | PHOSPHATIDYL-MYO-INOSITOL-45-BISPHOSPHA + H2O → DIACYLGLYCEROL + D-myo-inositol (1,4,5)-trisphosphate + H+ | system | 3.1.4.11 | XP_001653804.1 or XP_021702740.1 or XP_021702741.1 or XP_021702742.1 or XP_021702743.1 or XP_021702744.1 or XP_021706110.1 or XP_021706111.1 or XP_021709977.1 or XP_021709978.1 or XP_021709979.1 or XP_021709980.1 or XP_021710614.1 | -
MNXR101565: Ins(1,4,5)P3 5-phosphatase;inositol-1,4,5-trisphosphate 5-phosphatase;inositol 1,4,5-trisphosphate 5-phosphatase;D-myo-inositol (1,4,5)-trisphosphate 5-phosphatase;inositol-(1,4,5)-trisphosphate 5-phosphatase | D-myo-inositol (1,4,5)-trisphosphate + H2O → D-myo-inositol (1,4)-bisphosphate + phosphate | system | 3.1.3.56 | XP_021695343.1 or XP_021695349.1 or XP_021695356.1 or XP_021709594.1 or XP_021709595.1 or XP_021709736.1 or XP_021710311.1 or XP_021710312.1 or XP_021710313.1 or XP_021710314.1 or XP_021710315.1 or XP_021710316.1 | -
MNXR188411: inositol 1,4-bisphosphate 1-phosphatase | D-myo-inositol (1,4)-bisphosphate + H2O → 1D-myo-inositol 4-monophosphate + phosphate | system | 3.1.3.57 | XP_021694453.1 | -
MNXR189729: inositol-4-phosphate monophosphatase;myo-inositol-4-phosphate monophosphatase | 1D-myo-inositol 4-monophosphate + H2O → myo-inositol + phosphate | system | 3.1.3.25 | XP_001649386.2 or XP_001650092.2 or XP_001650308.2 or XP_021697915.1 or XP_021703775.1 | -
MNXR188405: inositol-1,4,5-trisphosphate 3-kinase;1-D-myo-inositol-1,4,5-trisphosphate 3-kinase;inositol 1,4,5-trisphosphate 3-kinase;1-D-myo-inositol-trisphosphate 3-kinase | ATP + D-myo-inositol (1,4,5)-trisphosphate → ADP + D-myo-inositol (1,3,4,5)-tetrakisphosphate + H+ | system | 2.7.1.127 | XP_001655995.2 or XP_021701280.1 or XP_021701281.1 or XP_021701282.1 or XP_021706252.1 or XP_021706253.1 or XP_021706254.1 or XP_021706255.1 or XP_021706256.1 or XP_021709290.1 or XP_021709291.1 | -
MNXR101610: inositol-1,3,4,5-tetrakisphosphate 3-phosphatase | D-myo-inositol (1,3,4,5)-tetrakisphosphate + H2O → D-myo-inositol (1,4,5)-trisphosphate + phosphate | system | 3.1.3.62 | XP_021701164.1 or XP_021701165.1 or XP_021701166.1 or XP_021701167.1 | -
MNXR188287: D-myo-inositol (1,3,4,5)-tetrakisphosphate 5-phosphatase;inositol-1,3,4,5tetrakisphosphate 5-phosphatase;inositol-1,3,4,5-tetrakisphosphate 5-phosphatase | D-myo-inositol (1,3,4,5)-tetrakisphosphate + H2O → D-myo-inositol (1,3,4)-trisphosphate + phosphate | system | 3.1.3.56 | XP_021695343.1 or XP_021695349.1 or XP_021695356.1 or XP_021709594.1 or XP_021709595.1 or XP_021709736.1 or XP_021710311.1 or XP_021710312.1 or XP_021710313.1 or XP_021710314.1 or XP_021710315.1 or XP_021710316.1 | -
MNXR188403: inositol 1,3,4-trisphosphate 1-phosphatase | D-myo-inositol (1,3,4)-trisphosphate + H2O → D-myo-inositol (3,4)-bisphosphate + phosphate | system | 3.1.3.57 | XP_021694453.1 | -
MNXR146051: phosphatidylinositol-4,5-bisphosphate 5-phosphatase;phosphatidylinositol 4,5-bisphosphate 5-phosphatase;PI(4,5)P2phosphoinositide 5-phosphatase | PHOSPHATIDYL-MYO-INOSITOL-45-BISPHOSPHA + H2O → CPD-1108 + phosphate | system | 3.1.3.36 | XP_001653179.2 or XP_021699458.1 or XP_021699459.1 or XP_021699460.1 or XP_021699461.1 or XP_021699462.1 or XP_021705141.1 or XP_021709594.1 or XP_021709595.1 or XP_021709736.1 or XP_021710311.1 or XP_021710312.1 or XP_021710313.1 or XP_021710314.1 or XP_021710315.1 or XP_021710316.1 | -
MNXR146042: phosphatidylinositol-4,5-bisphosphate 3-kinase | ATP + PHOSPHATIDYL-MYO-INOSITOL-45-BISPHOSPHA → ADP + PHOSPHATIDYLINOSITOL-345-TRIPHOSPHATE + H+ | system | 2.7.1.153 | XP_001662660.2 or XP_021697473.1 or XP_021697474.1 or XP_021697475.1 or XP_021697476.1 or XP_021697477.1 or XP_021697478.1 or XP_021697479.1 or XP_021697480.1 or XP_021697481.1 or XP_021697482.1 or XP_021697483.1 or XP_021697484.1 or XP_021700427.1 or XP_021700440.1 | -
MNXR146015: PI(3,4,5)P3 5-phosphatase;phosphatidylinositol-3,4,5-trisphosphate 5-phosphatase;phosphatidylinositol 3,4,5-trisphosphate 5-phosphatase | PHOSPHATIDYLINOSITOL-345-TRIPHOSPHATE + H2O → 1-PHOSPHATIDYL-1D-MYO-INOSITOL-34-BISPH + phosphate | system | 3.1.3.86 | XP_001653179.2 or XP_021699458.1 or XP_021699459.1 or XP_021699460.1 or XP_021699461.1 or XP_021699462.1 or XP_021705141.1 or XP_021709594.1 or XP_021709595.1 or XP_021709736.1 | 8643691, 8654924
MNXR146011: phosphatidylinositol-3,4,5-trisphosphate 3-phosphatase | PHOSPHATIDYLINOSITOL-345-TRIPHOSPHATE + H2O → PHOSPHATIDYL-MYO-INOSITOL-45-BISPHOSPHA + phosphate | system | 3.1.3.67 | XP_021701164.1 or XP_021701165.1 or XP_021701166.1 or XP_021701167.1 | -

Genes: XP_001660595.1, XP_021699897.1, XP_001662654.2, XP_011493159.2, XP_021694453.1, XP_001653804.1, XP_021702740.1, XP_021702741.1, XP_021702742.1, XP_021702743.1, XP_021702744.1, XP_021706110.1, XP_021706111.1, XP_021709977.1, XP_021709978.1, XP_021709979.1, XP_021709980.1, XP_021710614.1, XP_001653179.2, XP_021699458.1, XP_021699459.1, XP_021699460.1, XP_021699461.1, XP_021699462.1, XP_021705141.1, XP_021709594.1, XP_021709595.1, XP_021709736.1, XP_021710311.1, XP_021710312.1, XP_021710313.1, XP_021710314.1, XP_021710315.1, XP_021710316.1, XP_021695343.1, XP_021695349.1, XP_021695356.1, XP_001655995.2, XP_021709290.1, XP_021709291.1, XP_001649386.2, XP_001650092.2, XP_001650308.2, XP_021697915.1, XP_021703775.1, XP_021701164.1, XP_021701165.1, XP_021701166.1, XP_021701167.1, XP_001656061.1, XP_001647861.1, XP_001648675.2, XP_001648676.2, XP_001658556.1, XP_001660425.1, XP_001663101.2, XP_021699571.1, XP_021699572.1, XP_021701245.1, XP_021702361.1, XP_021710601.1, XP_021710602.1, XP_021710603.1, XP_021710604.1, XP_021710605.1, XP_021710606.1, XP_021710607.1, XP_021710608.1, XP_001649004.2, XP_001658919.2, XP_021695753.1, XP_021695754.1, XP_021707656.1, XP_021707657.1, XP_021707658.1, XP_021707659.1, XP_021707661.1, XP_021708684.1, XP_021708685.1, XP_021712038.1, XP_021701280.1, XP_021701281.1, XP_021701282.1, XP_021706252.1, XP_021706253.1, XP_021706254.1, XP_021706255.1, XP_021706256.1, XP_001648095.1, XP_001662660.2, XP_021697473.1, XP_021697474.1, XP_021697475.1, XP_021697476.1, XP_021697477.1, XP_021697478.1, XP_021697479.1, XP_021697480.1, XP_021697481.1, XP_021697482.1, XP_021697483.1, XP_021697484.1, XP_021700427.1, XP_021700440.1, XP_021702855.1, XP_021702856.1, XP_021702857.1, XP_021702858.1, XP_021702859.1, XP_021702860.1, XP_021702861.1, XP_021702862.1, XP_021702863.1, XP_021702864.1, XP_021702865.1, XP_021702866.1, XP_021702867.1, XP_021702868.1, XP_021702870.1, XP_021702871.1, XP_021702872.1, XP_021702873.1, XP_021702874.1, XP_021702875.1, XP_021702876.1